Path2Models BMID000000140709: Caprolactam degradation
Organism: Ochrobactrum anthropi (strain ATCC 49188 / DSM 6882 / NCTC 12168)
3 reactions and 10 genes.
The model assigns no subsystems; reactions are grouped by the KEGG pathway of their KEGG reaction, so a group may be only a fragment of its pathway. Arrows are two-way because the pipeline did not curate directions.

- H2O + 2,3-didehydroadipoyl-CoA <-> 3-hydroxyadipyl-CoA in the intracellular. (3S)-3-hydroxyacyl-CoA hydro-lyase (EC 4.2.1.17), encoded by Oant_0715 or Oant_2535 or Oant_4031. KEGG R06942.
- H(+) + NADH(2-) + 3-oxoadipyl-CoA(5-) <-> 3-hydroxyadipyl-CoA + NAD(+) in the intracellular. (S)-3-hydroxyacyl-CoA:NAD+ oxidoreductase (EC 1.1.1.157, 1.1.1.35), encoded by Oant_1013 or Oant_4803 or Oant_4031 or MetaCyc_GJIT_4787_MONOMER or MetaCyc_GJIT_2975_MONOMER or MetaCyc_GJIT_4084_MONOMER or MetaCyc_GJIT_4096_MONOMER. KEGG R06941.
- H2O + hexano-6-lactone <-> H(+) + 6-hydroxyhexanoate in the intracellular. epsilon-Caprolactone lactonohydrolase (EC 3.1.1.-, 3.1.1.17), encoded by Oant_3913. KEGG R03751.